Nitrogen cycle - Camellia sinensis (tea plant)
KEGG pathway csin01310
Organism: Camellia sinensis (tea plant) (Eukaryotes > Plants > Eudicots > Tea family)
Genes are placed on KEGG's reference pathway by orthology. The organism may not use every step.
Class: Pathway map

This map is essentially the same as map00910 Nitrogen metabolism, but an emphasis here is how chemical compounds are transformed as a biogeochemical cycle and how different microorganisms are involved in specific transformation processes represented by KEGG module M numbers. They include: nitrogen fixation of converting atmospheric nitrogen to ammonia by diazotrophs, such as Rhizobium and Klebsiella, nitrification or oxidation of ammonia to nitrite and nitrate by denitrifying bacteria, such as Nitrosospira, denitrification or reduction of nitrate ultimately to molecular nitrogen by denitrifying bacteria, such as Pseudomonas, dissimilatory nitrate reduction from nitrate to ammonia by many bacteria including Enterobacteria, and annamox or anaerobic ammonium oxidation for conversion of nitrite and ammonium ion directly to molecular nitrogen by certain Planctomycetota. In the nitrogen cycle, eukaryotes are involved only in the energy-consuming assimilatory nitrate reduction. More details of organism groups responsible for each transformation step can be viewed from Taxonomy mapping.

Assimilatory nitrate reduction, nitrate => ammonia (module M00531, complete in this genome)
(1) Nitrate => Nitrite. Nitrite + NAD+ + H2O <=> Nitrate + NADH + H+ (R00794, EC 1.7.1.1, 1.7.1.2). Catalysed by nitrate reductase (NAD(P)H): 114286364. Alternatively: Nitrite + NADP+ + H2O <=> Nitrate + NADPH + H+ (R00796, EC 1.7.1.2, 1.7.1.3). Catalysed by nitrate reductase (NAD(P)H): 114286364.
(2) Nitrite => Ammonia. Ammonia + 2 H2O + 6 Oxidized ferredoxin <=> Nitrite + 6 Reduced ferredoxin + 6 H+ (R00790, EC 1.7.7.1). Catalysed by ferredoxin-nitrite reductase: NIR1 (114277041).

Modules complete in this genome
  Assimilatory nitrate reduction, nitrate => ammonia (M00531)
